Terpenoid backbone biosynthesis in Escherichia coli KTE75
Subsystem of AGORA2 Escherichia coli KTE75, a genome-scale metabolic model of Escherichia coli KTE75, version 2.01. It holds 20 reactions and 17 genes.

1. 1-deoxy-D-xylulose 5-phosphate synthase, EC 4.1.3.37
   Glyceraldehyde 3-phosphate + proton + Pyruvate → Carbon dioxide + 1-deoxy-D-xylulose 5-phosphate  (cytosol)
   Genes: 1182682.3.655.peg
   MetaNetX MNXR55306

2. 1-deoxy-D-xylulose reductoisomerase, reversible, EC 1.1.1.267
   1-deoxy-D-xylulose 5-phosphate + proton + Nicotinamide adenine dinucleotide phosphate - reduced ⇌ 2-C-methyl-D-erythritol 4-phosphate + Nicotinamide adenine dinucleotide phosphate  (cytosol)
   Genes: A1UM_RS24725 or WP_000811923.1
   MetaNetX MNXR1818

3. 2-C-methyl-D-erythritol 4-phosphate cytidylyltransferase, EC 2.7.7.60
   2-C-methyl-D-erythritol 4-phosphate + CTP + proton → 4-(cytidine 5-diphospho)-2-C-methyl-D-erythritol + Diphosphate  (cytosol)
   Genes: WP_001561936.1 or A1UM_RS18590
   MetaNetX MNXR69431

4. 4-(cytidine 5-diphospho)-2-C-methyl-D-erythritol kinase, EC 2.7.1.148
   4-(cytidine 5-diphospho)-2-C-methyl-D-erythritol + ATP → 2-phospho-4-(cytidine 5-diphospho)-2-C-methyl-D-erythritol + ADP + proton  (cytosol)
   Genes: A1UM_RS05170
   MetaNetX MNXR1102

5. 2-C-methyl-D-erythritol 2,4-cyclodiphosphate synthase, EC 4.6.1.12
   2-phospho-4-(cytidine 5-diphospho)-2-C-methyl-D-erythritol → 2-C-methyl-D-erythritol 2,4-cyclodiphosphate + CMP  (cytosol)
   Genes: A1UM_RS18595 or WP_001219237.1
   MetaNetX MNXR3474

6. 2C-methyl-D-erythritol 2,4 cyclodiphosphate dehydratase, EC 1.17.7.1
   2-C-methyl-D-erythritol 2,4-cyclodiphosphate + Nicotinamide adenine dinucleotide - reduced → 1-hydroxy-2-methyl-2-(E)-butenyl 4-diphosphate + Water + Nicotinamide adenine dinucleotide  (cytosol)
   Genes: A1UM_RS19815
   MetaNetX MNXR55700

7. 1-hydroxy-2-methyl-2-(E)-butenyl 4-diphosphate reductase (dmpp), EC 1.17.1.2
   1-hydroxy-2-methyl-2-(E)-butenyl 4-diphosphate + proton + Nicotinamide adenine dinucleotide - reduced → Dimethylallyl diphosphate + Water + Nicotinamide adenine dinucleotide  (cytosol)
   Genes: WP_001166400.1 or A1UM_RS25430
   MetaNetX MNXR68731

8. Dimethylallyl-diphosphate:aspulvinone-E dimethylallyltransferase
   Aspulvinone E + 2 Dimethylallyl diphosphate ⇌ Aspulvinone H + 2 Diphosphate  (cytosol)
   Genes: A1UM_RS11435

9. 4-hydroxy-3-methylbut-2-enyl diphosphate reductase (NADP), reversible, EC 1.17.1.2
   1-hydroxy-2-methyl-2-(E)-butenyl 4-diphosphate + proton + Nicotinamide adenine dinucleotide phosphate - reduced ⇌ Dimethylallyl diphosphate + Water + Nicotinamide adenine dinucleotide phosphate  (cytosol)
   Genes: WP_001166400.1 or A1UM_RS25430
   MetaNetX MNXR71767

10. dimethylallyl-diphosphate:leachianone-G 2-dimethylallyltransferase
   Dimethylallyl diphosphate + Leachianone G ⇌ Diphosphate + Sophoraflavanone G  (cytosol)
   Genes: A1UM_RS10565

11. dimethylallyl-diphosphate:naringenin 8-dimethylallyltransferase
   Dimethylallyl diphosphate + Naringenin ⇌ Flavaprenin + Diphosphate  (cytosol)
   Genes: WP_001305044.1 or A1UM_RS12030

12. 1-hydroxy-2-methyl-2-(E)-butenyl 4-diphosphate reductase (ipdp), EC 1.17.1.2
   1-hydroxy-2-methyl-2-(E)-butenyl 4-diphosphate + proton + Nicotinamide adenine dinucleotide - reduced → Water + Isopentenyl diphosphate + Nicotinamide adenine dinucleotide  (cytosol)
   Genes: A1UM_RS25430 or WP_001166400.1
   MetaNetX MNXR55660

13. geranylgeranyltranstransferase, EC 2.5.1.81
   2-trans,6-trans,10-trans-geranylgeranyl diphosphate(3-) + Isopentenyl diphosphate → all-trans-Pentaprenyl diphosphate + Diphosphate  (cytosol)
   Genes: A1UM_RS16035
   MetaNetX MNXR71442

14. trans-pentaprenyltranstransferase, EC 2.5.1.90
   Isopentenyl diphosphate + all-trans-Pentaprenyl diphosphate → all-trans-Hexaprenyl diphosphate + Diphosphate  (cytosol)
   Genes: A1UM_RS16035
   MetaNetX MNXR74519

15. trans-hexaprenyltranstransferase, EC 2.5.1.30
   all-trans-Hexaprenyl diphosphate + Isopentenyl diphosphate → all-trans-Heptaprenyl diphosphate + Diphosphate  (cytosol)
   Genes: A1UM_RS16035
   MetaNetX MNXR69238

16. all-trans-Heptaprenyltransferase, EC 2.5.1.90
   all-trans-Heptaprenyl diphosphate + Isopentenyl diphosphate → all-trans-Octaprenyl diphosphate + Diphosphate  (cytosol)
   Genes: A1UM_RS16035
   MetaNetX MNXR74518

17. prenyl transferase, EC 2.5.1.30
   Farnesyl diphosphate + 4 Isopentenyl diphosphate → all-trans-Heptaprenyl diphosphate + 4 Diphosphate  (cytosol)

18. isopentenyl-diphosphateNAD(P)+ oxidoreductase, EC 1.17.1.2
   1-hydroxy-2-methyl-2-(E)-butenyl 4-diphosphate + proton + Nicotinamide adenine dinucleotide phosphate - reduced → Water + Isopentenyl diphosphate + Nicotinamide adenine dinucleotide phosphate  (cytosol)
   Genes: WP_001166400.1 or A1UM_RS25430
   MetaNetX MNXR57060

19. S-prenyl-L-cysteine:oxygen oxidoreductase
   Water + O2 + Prenyl-L-cysteine → L-cysteine + Hydrogen peroxide + Prenal  (cytosol)
   Genes: WP_001305659.1

20. solanesyl-diphosphate:4-hydroxybenzoate nonaprenyltransferase
   4-hydroxybenzoate + all-trans-Nonaprenyl diphosphate; solanesyl diphosphate ⇌ Nonaprenyl-4-hydroxybenzoate + Diphosphate  (cytosol)
   Genes: A1UM_RS11435